NADPH repair (prokaryotes) in an organism or community that the file does not name
Subsystem of Model Exported from COBRA Toolbox (duartetorreserick/Genome-scale_metabolic_reconstruction), a genome-scale metabolic model of an organism or community that the file does not name. It holds 4 reactions and 2 genes.
The model file names no subsystems; reactions are grouped by the subsystem or pathway that their identifiers have in BiGG, VMH, KEGG or MetaCyc, so a group may be only a fragment of its pathway.

1. RXN-20457
   H2O + NADPH → (S)-NADPHX  (cytosol)

2. (6S)-6beta-hydroxy-1,4,5,6-tetrahydronicotinamide-adenine-dinucleotide-phosphate hydro-lyase (ADP-hydrolysing; NADPH-forming), EC 4.2.1.136
   ADP + (S)-NADPHX ⇌ H+ + phosphate + AMP + NADPH  (cytosol)
   Genes: G_PHVUL.003G091700 [PHVUL.003G091700]

3. RXN-20456
   H2O + NADPH → (R)-NADPHX  (cytosol)

4. (6R)-6beta-hydroxy-1,4,5,6-tetrahydronicotinamide-adenine-dinucleotide-phosphate 6-epimerase, EC 5.1.99.6
   (R)-NADPHX → (S)-NADPHX  (cytosol)
   Genes: G_PHVUL.009G037700 [PHVUL.009G037700]

Genes: G_PHVUL.003G091700, G_PHVUL.009G037700